Pathway: Biosynthesis of secondary metabolites - Enterobacter sp. SGAir0187 (part 1 of 3)
KEGG pathway lni01110
Organism: Enterobacter sp. SGAir0187 (Prokaryotes > Bacteria > Enterobacteria > Enterobacter)
The steps and any description are KEGG's general ones. This genome's genes are matched to them by orthology.
Class: Pathway map

[Heme biosynthesis, plants and bacteria, glutamate => heme (module M00121, complete in this genome)]
1. L-Glutamate <=> L-Glutamyl-tRNA(Glu). tRNA(Glu) + L-Glutamate + ATP <=> L-Glutamyl-tRNA(Glu) + Diphosphate + AMP (R05578, EC 6.1.1.17). Catalysed by glutamyl-tRNA synthetase: CWR52_19040.
2. L-Glutamyl-tRNA(Glu) <=> (S)-4-Amino-5-oxopentanoate. L-Glutamyl-tRNA(Glu) + NADPH + H+ <=> (S)-4-Amino-5-oxopentanoate + tRNA(Glu) + NADP+ (R04109, EC 1.2.1.70). Catalysed by glutamyl-tRNA reductase: CWR52_22115.
3. (S)-4-Amino-5-oxopentanoate <=> 5-Aminolevulinate. 5-Aminolevulinate <=> (S)-4-Amino-5-oxopentanoate (R02272, EC 5.4.3.8). Catalysed by glutamate-1-semialdehyde 2,1-aminomutase: hemL (CWR52_08195).
4. 5-Aminolevulinate <=> Porphobilinogen. 2 5-Aminolevulinate <=> Porphobilinogen + 2 H2O (R00036, EC 4.2.1.24). Catalysed by porphobilinogen synthase: CWR52_07590.
5. Porphobilinogen <=> Hydroxymethylbilane. 4 Porphobilinogen + H2O <=> Hydroxymethylbilane + 4 Ammonia (R00084, EC 2.5.1.61). Catalysed by hydroxymethylbilane synthase: CWR52_13500.
6. Hydroxymethylbilane <=> Uroporphyrinogen III. Hydroxymethylbilane <=> Uroporphyrinogen III + H2O (R03165, EC 4.2.1.75). Catalysed by uroporphyrinogen-III synthase: CWR52_13495.
7. Uroporphyrinogen III <=> Coproporphyrinogen III. Uroporphyrinogen III <=> Coproporphyrinogen III + 4 CO2 (R03197, EC 4.1.1.37). Catalysed by uroporphyrinogen decarboxylase: CWR52_11405.
8. Coproporphyrinogen III <=> Protoporphyrinogen IX. Coproporphyrinogen III + Oxygen <=> Protoporphyrinogen IX + 2 CO2 + 2 H2O (R03220, EC 1.3.3.3). Catalysed by coproporphyrinogen III oxidase: CWR52_18870. Alternatively: Coproporphyrinogen III + 2 S-Adenosyl-L-methionine <=> Protoporphyrinogen IX + 2 CO2 + 2 L-Methionine + 2 5'-Deoxyadenosine (R06895, EC 1.3.98.3). Catalysed by oxygen-independent coproporphyrinogen III oxidase: hemN (CWR52_12780).
9. Protoporphyrinogen IX <=> Protoporphyrin. Protoporphyrinogen IX + 3 Quinone <=> Protoporphyrin + 3 Hydroquinone (R09489, EC 1.3.5.3). Catalysed by menaquinone-dependent protoporphyrinogen oxidase: CWR52_13715.
10. Protoporphyrin <=> Heme. Protoporphyrin + Fe2+ <=> Heme + 2 H+ (R00310, EC 4.98.1.1). Catalysed by protoporphyrin/coproporphyrin ferrochelatase: CWR52_06980.

[Valine/isoleucine biosynthesis, pyruvate => valine / 2-oxobutanoate => isoleucine (module M00019, complete in this genome)]
1. Pyruvate <=> (S)-2-Acetolactate. (S)-2-Acetolactate + CO2 <=> 2 Pyruvate (R00226, EC 2.2.1.6). Catalysed by acetolactate synthase I/II/III large subunit: alsS (CWR52_06590), CWR52_08625, CWR52_12335, CWR52_13340; acetolactate synthase I/III small subunit: ilvN (CWR52_08620), CWR52_12330; acetolactate synthase II small subunit: CWR52_13345.
2. (S)-2-Acetolactate <=> 3-Hydroxy-3-methyl-2-oxobutanoic acid (R05071, EC 1.1.1.86). Catalysed by ketol-acid reductoisomerase: CWR52_13370.
3. 3-Hydroxy-3-methyl-2-oxobutanoic acid <=> (R)-2,3-Dihydroxy-3-methylbutanoate. (R)-2,3-Dihydroxy-3-methylbutanoate + NADP+ <=> 3-Hydroxy-3-methyl-2-oxobutanoic acid + NADPH + H+ (R04440, EC 1.1.1.86). Catalysed by ketol-acid reductoisomerase: CWR52_13370.
- Alternative to steps 2-3: (S)-2-Acetolactate => (R)-2,3-Dihydroxy-3-methylbutanoate. (R)-2,3-Dihydroxy-3-methylbutanoate + NADP+ <=> (S)-2-Acetolactate + NADPH + H+ (R04439, EC 1.1.1.86). Catalysed by ketol-acid reductoisomerase: CWR52_13370.
4. (R)-2,3-Dihydroxy-3-methylbutanoate <=> 3-Methyl-2-oxobutanoic acid. (R)-2,3-Dihydroxy-3-methylbutanoate <=> 3-Methyl-2-oxobutanoic acid + H2O (R04441, EC 4.2.1.9). Catalysed by dihydroxy-acid dehydratase: CWR52_13355.
5. 3-Methyl-2-oxobutanoic acid <=> L-Valine. L-Valine + 2-Oxoglutarate <=> 3-Methyl-2-oxobutanoic acid + L-Glutamate (R01214, EC 2.6.1.42). Catalysed by branched-chain amino acid aminotransferase: ilvE (CWR52_13350).
6. New starting compound: 2-Oxobutanoate <=> (S)-2-Aceto-2-hydroxybutanoate. Pyruvate + 2-Oxobutanoate <=> (S)-2-Aceto-2-hydroxybutanoate + CO2 (R08648, EC 2.2.1.6). Catalysed by acetolactate synthase I/II/III large subunit: alsS, CWR52_08625, CWR52_12335, CWR52_13340; acetolactate synthase I/III small subunit: ilvN, CWR52_12330; acetolactate synthase II small subunit: CWR52_13345.
7. (S)-2-Aceto-2-hydroxybutanoate <=> (R)-3-Hydroxy-3-methyl-2-oxopentanoate (R05069, EC 1.1.1.86). Catalysed by ketol-acid reductoisomerase: CWR52_13370.
8. (R)-3-Hydroxy-3-methyl-2-oxopentanoate <=> (R)-2,3-Dihydroxy-3-methylpentanoate. (R)-2,3-Dihydroxy-3-methylpentanoate + NADP+ <=> (R)-3-Hydroxy-3-methyl-2-oxopentanoate + NADPH + H+ (R05068, EC 1.1.1.86). Catalysed by ketol-acid reductoisomerase: CWR52_13370.
9. (R)-2,3-Dihydroxy-3-methylpentanoate <=> (S)-3-Methyl-2-oxopentanoic acid. (R)-2,3-Dihydroxy-3-methylpentanoate <=> (S)-3-Methyl-2-oxopentanoic acid + H2O (R05070, EC 4.2.1.9). Catalysed by dihydroxy-acid dehydratase: CWR52_13355.
10. (S)-3-Methyl-2-oxopentanoic acid <=> L-Isoleucine. L-Isoleucine + 2-Oxoglutarate <=> (S)-3-Methyl-2-oxopentanoic acid + L-Glutamate (R02199, EC 2.6.1.42). Catalysed by branched-chain amino acid aminotransferase: ilvE.

[Histidine biosynthesis, PRPP => histidine (module M00026, complete in this genome)]
1. 5-Phospho-alpha-D-ribose 1-diphosphate <=> 1-(5-Phospho-D-ribosyl)-ATP. 1-(5-Phospho-D-ribosyl)-ATP + Diphosphate <=> ATP + 5-Phospho-alpha-D-ribose 1-diphosphate (R01071, EC 2.4.2.17). Catalysed by ATP phosphoribosyltransferase: CWR52_20560.
2. 1-(5-Phospho-D-ribosyl)-ATP <=> Phosphoribosyl-AMP. 1-(5-Phospho-D-ribosyl)-ATP + H2O <=> Phosphoribosyl-AMP + Diphosphate (R04035, EC 3.6.1.31). Catalysed by phosphoribosyl-AMP cyclohydrolase / phosphoribosyl-ATP pyrophosphohydrolase: CWR52_20525.
3. Phosphoribosyl-AMP <=> 5-(5-Phospho-D-ribosylaminoformimino)-1-(5-phosphoribosyl)-imidazole-4-carboxamide. Phosphoribosyl-AMP + H2O <=> 5-(5-Phospho-D-ribosylaminoformimino)-1-(5-phosphoribosyl)-imidazole-4-carboxamide (R04037, EC 3.5.4.19). Catalysed by phosphoribosyl-AMP cyclohydrolase / phosphoribosyl-ATP pyrophosphohydrolase: CWR52_20525.
4. 5-(5-Phospho-D-ribosylaminoformimino)-1-(5-phosphoribosyl)-imidazole-4-carboxamide <=> N-(5'-Phospho-D-1'-ribulosylformimino)-5-amino-1-(5''-phospho-D-ribosyl)-4-imidazolecarboxamide (R04640, EC 5.3.1.16). Catalysed by phosphoribosylformimino-5-aminoimidazole carboxamide ribotide isomerase: hisA (CWR52_20535).
5. N-(5'-Phospho-D-1'-ribulosylformimino)-5-amino-1-(5''-phospho-D-ribosyl)-4-imidazolecarboxamide <=> D-erythro-1-(Imidazol-4-yl)glycerol 3-phosphate. N-(5'-Phospho-D-1'-ribulosylformimino)-5-amino-1-(5''-phospho-D-ribosyl)-4-imidazolecarboxamide + L-Glutamine <=> D-erythro-1-(Imidazol-4-yl)glycerol 3-phosphate + 1-(5'-Phosphoribosyl)-5-amino-4-imidazolecarboxamide + L-Glutamate (R04558, EC 4.3.2.10). Catalysed by imidazole glycerol-phosphate synthase subunit HisF: hisF (CWR52_20530); imidazole glycerol-phosphate synthase subunit HisH: hisH (CWR52_20540).
6. D-erythro-1-(Imidazol-4-yl)glycerol 3-phosphate <=> 3-(Imidazol-4-yl)-2-oxopropyl phosphate. D-erythro-1-(Imidazol-4-yl)glycerol 3-phosphate <=> 3-(Imidazol-4-yl)-2-oxopropyl phosphate + H2O (R03457, EC 4.2.1.19). Catalysed by imidazoleglycerol-phosphate dehydratase / histidinol-phosphatase: hisB (CWR52_20545).
7. 3-(Imidazol-4-yl)-2-oxopropyl phosphate <=> L-Histidinol phosphate. L-Histidinol phosphate + 2-Oxoglutarate <=> 3-(Imidazol-4-yl)-2-oxopropyl phosphate + L-Glutamate (R03243, EC 2.6.1.9). Catalysed by histidinol-phosphate aminotransferase: CWR52_20550.
8. L-Histidinol phosphate <=> L-Histidinol. L-Histidinol phosphate + H2O <=> L-Histidinol + Orthophosphate (R03013, EC 3.1.3.15). Catalysed by imidazoleglycerol-phosphate dehydratase / histidinol-phosphatase: hisB.
9. L-Histidinol <=> L-Histidinal. L-Histidinol + NAD+ <=> L-Histidinal + NADH + H+ (R03012, EC 1.1.1.23). Catalysed by histidinol dehydrogenase: hisD (CWR52_20555).
10. L-Histidinal <=> L-Histidine. L-Histidinal + H2O + NAD+ <=> L-Histidine + NADH + H+ (R01163, EC 1.1.1.23). Catalysed by histidinol dehydrogenase: hisD.

[Riboflavin biosynthesis, plants and bacteria, GTP => riboflavin/FMN/FAD (module M00125, complete in this genome)]
1. GTP <=> 2,5-Diamino-6-(5-phospho-D-ribosylamino)pyrimidin-4(3H)-one. GTP + 4 H2O <=> Formate + 2,5-Diamino-6-(5-phospho-D-ribosylamino)pyrimidin-4(3H)-one + 2 Orthophosphate (R00425, EC 3.5.4.25). Catalysed by GTP cyclohydrolase II: ribA (CWR52_22545).
2. 2,5-Diamino-6-(5-phospho-D-ribosylamino)pyrimidin-4(3H)-one <=> 5-Amino-6-(5'-phosphoribosylamino)uracil. 2,5-Diamino-6-(5-phospho-D-ribosylamino)pyrimidin-4(3H)-one + H2O <=> 5-Amino-6-(5'-phosphoribosylamino)uracil + Ammonia (R03459, EC 3.5.4.26). Catalysed by diaminohydroxyphosphoribosylaminopyrimidine deaminase / 5-amino-6-(5-phosphoribosylamino)uracil reductase: ribD (CWR52_07360).
3. 5-Amino-6-(5'-phosphoribosylamino)uracil <=> 5-Amino-6-(5'-phospho-D-ribitylamino)uracil. 5-Amino-6-(5'-phospho-D-ribitylamino)uracil + NADP+ <=> 5-Amino-6-(5'-phosphoribosylamino)uracil + NADPH + H+ (R03458, EC 1.1.1.193). Catalysed by diaminohydroxyphosphoribosylaminopyrimidine deaminase / 5-amino-6-(5-phosphoribosylamino)uracil reductase: ribD.
4. 5-Amino-6-(5'-phospho-D-ribitylamino)uracil <=> 5-Amino-6-(1-D-ribitylamino)uracil. 5-Amino-6-(5'-phospho-D-ribitylamino)uracil + H2O <=> 5-Amino-6-(1-D-ribitylamino)uracil + Orthophosphate (R07280, EC 3.1.3.104). Catalysed by FMN hydrolase / 5-amino-6-(5-phospho-D-ribitylamino)uracil phosphatase: CWR52_05190; FMN hydrolase / 5-amino-6-(5-phospho-D-ribitylamino)uracil phosphatase: yigB (CWR52_13540).
5. New starting compound: D-Ribulose 5-phosphate <=> L-3,4-Dihydroxybutan-2-one 4-phosphate. D-Ribulose 5-phosphate <=> L-3,4-Dihydroxybutan-2-one 4-phosphate + Formate (R07281, EC 4.1.99.12). Catalysed by 3,4-dihydroxy 2-butanone 4-phosphate synthase: ribB (CWR52_16055).
6. 5-Amino-6-(1-D-ribitylamino)uracil + L-3,4-Dihydroxybutan-2-one 4-phosphate <=> 6,7-Dimethyl-8-(D-ribityl)lumazine. 5-Amino-6-(1-D-ribitylamino)uracil + L-3,4-Dihydroxybutan-2-one 4-phosphate <=> 6,7-Dimethyl-8-(D-ribityl)lumazine + 2 H2O + Orthophosphate (R04457, EC 2.5.1.78). Catalysed by 6,7-dimethyl-8-ribityllumazine synthase: CWR52_07355.
7. 6,7-Dimethyl-8-(D-ribityl)lumazine <=> Riboflavin. 2 6,7-Dimethyl-8-(D-ribityl)lumazine <=> Riboflavin + 5-Amino-6-(1-D-ribitylamino)uracil (R00066, EC 2.5.1.9). Catalysed by riboflavin synthase: CWR52_02600.
8. Riboflavin <=> FMN. ATP + Riboflavin <=> ADP + FMN (R00549, EC 2.7.1.26). Catalysed by riboflavin kinase / FMN adenylyltransferase: CWR52_08830.
9. FMN <=> FAD. ATP + FMN <=> Diphosphate + FAD (R00161, EC 2.7.7.2). Catalysed by riboflavin kinase / FMN adenylyltransferase: CWR52_08830.

[Menaquinone biosynthesis, chorismate (+ polyprenyl-PP) => menaquinol (module M00116, complete in this genome)]
1. Chorismate <=> Isochorismate (R01717, EC 5.4.4.2). Catalysed by isochorismate synthase: entC (CWR52_06440); menaquinone-specific isochorismate synthase: menF (CWR52_19630).
2. Isochorismate <=> 2-Succinyl-5-enolpyruvyl-6-hydroxy-3-cyclohexene-1-carboxylate. Isochorismate + 2-Oxoglutarate <=> 2-Succinyl-5-enolpyruvyl-6-hydroxy-3-cyclohexene-1-carboxylate + CO2 (R08165, EC 2.2.1.9). Catalysed by 2-succinyl-5-enolpyruvyl-6-hydroxy-3-cyclohexene-1-carboxylate synthase: CWR52_19635.
3. 2-Succinyl-5-enolpyruvyl-6-hydroxy-3-cyclohexene-1-carboxylate <=> (1R,6R)-6-Hydroxy-2-succinylcyclohexa-2,4-diene-1-carboxylate. 2-Succinyl-5-enolpyruvyl-6-hydroxy-3-cyclohexene-1-carboxylate <=> (1R,6R)-6-Hydroxy-2-succinylcyclohexa-2,4-diene-1-carboxylate + Pyruvate (R08166, EC 4.2.99.20). Catalysed by 2-succinyl-6-hydroxy-2,4-cyclohexadiene-1-carboxylate synthase: CWR52_19640.
4. (1R,6R)-6-Hydroxy-2-succinylcyclohexa-2,4-diene-1-carboxylate <=> 2-Succinylbenzoate. 2-Succinylbenzoate + H2O <=> (1R,6R)-6-Hydroxy-2-succinylcyclohexa-2,4-diene-1-carboxylate (R04031, EC 4.2.1.113). Catalysed by o-succinylbenzoate synthase: CWR52_19650.
5. 2-Succinylbenzoate <=> 2-Succinylbenzoyl-CoA. ATP + 2-Succinylbenzoate + CoA <=> AMP + Diphosphate + 2-Succinylbenzoyl-CoA (R04030, EC 6.2.1.26). Catalysed by o-succinylbenzoate---CoA ligase: CWR52_19655.
6. 2-Succinylbenzoyl-CoA <=> 1,4-Dihydroxy-2-naphthoyl-CoA. 2-Succinylbenzoyl-CoA <=> 1,4-Dihydroxy-2-naphthoyl-CoA + H2O (R07263, EC 4.1.3.36). Catalysed by naphthoate synthase: menB (CWR52_19645).
7. 1,4-Dihydroxy-2-naphthoyl-CoA <=> 1,4-Dihydroxy-2-naphthoate. 1,4-Dihydroxy-2-naphthoyl-CoA + H2O <=> 1,4-Dihydroxy-2-naphthoate + CoA (R07262, EC 3.1.2.28). Catalysed by 1,4-dihydroxy-2-naphthoyl-CoA hydrolase: CWR52_02825.
8. 1,4-Dihydroxy-2-naphthoate + all-trans-Polyprenyl diphosphate <=> Demethylmenaquinol. all-trans-Polyprenyl diphosphate + 1,4-Dihydroxy-2-naphthoate <=> Demethylmenaquinol + Diphosphate + CO2 (R10757, EC 2.5.1.74). Catalysed by 1,4-dihydroxy-2-naphthoate polyprenyltransferase: CWR52_13105.
9. Demethylmenaquinol <=> Menaquinol. Demethylmenaquinol + S-Adenosyl-L-methionine <=> Menaquinol + S-Adenosyl-L-homocysteine (R09736, EC 2.1.1.163). Catalysed by demethylmenaquinone methyltransferase / 2-methoxy-6-polyprenyl-1,4-benzoquinol methylase: ubiE (CWR52_13635).

[Ubiquinone biosynthesis, prokaryotes, chorismate (+ polyprenyl-PP) => ubiquinol (module M00117, complete in this genome)]
1. Chorismate <=> 4-Hydroxybenzoate. 4-Hydroxybenzoate + Pyruvate <=> Chorismate (R01302, EC 4.1.3.40). Catalysed by chorismate lyase: CWR52_11220.
2. 4-Hydroxybenzoate + all-trans-Polyprenyl diphosphate <=> 4-Hydroxy-3-polyprenylbenzoate. all-trans-Polyprenyl diphosphate + 4-Hydroxybenzoate <=> 4-Hydroxy-3-polyprenylbenzoate + Diphosphate (R05000, EC 2.5.1.39). Catalysed by 4-hydroxybenzoate polyprenyltransferase: CWR52_11215.
3. 4-Hydroxy-3-polyprenylbenzoate <=> 2-Polyprenylphenol. 2-Polyprenylphenol + CO2 <=> 4-Hydroxy-3-polyprenylbenzoate (R04985, EC 4.1.1.98). Catalysed by 4-hydroxy-3-polyprenylbenzoate decarboxylase: CWR52_13675; flavin prenyltransferase: CWR52_17300, CWR52_19405.
4. 2-Polyprenylphenol <=> 2-Polyprenyl-6-hydroxyphenol. 2-Polyprenylphenol + NADPH + H+ + Oxygen <=> 2-Polyprenyl-6-hydroxyphenol + NADP+ + H2O (R08768, EC 1.14.13.240). Catalysed by 2-polyprenylphenol 6-hydroxylase: CWR52_16665.
5. 2-Polyprenyl-6-hydroxyphenol <=> 2-Polyprenyl-6-methoxyphenol. 2-Polyprenyl-6-hydroxyphenol + S-Adenosyl-L-methionine <=> 2-Polyprenyl-6-methoxyphenol + S-Adenosyl-L-homocysteine (R08769, EC 2.1.1.222). Catalysed by 2-polyprenyl-6-hydroxyphenyl methylase / 3-demethylubiquinone-9 3-methyltransferase: ubiG (CWR52_19710).
6. 2-Polyprenyl-6-methoxyphenol <=> 2-Methoxy-6-all-trans-polyprenyl-1,4-benzoquinol. 2-Polyprenyl-6-methoxyphenol + Oxygen <=> 2-Methoxy-6-all-trans-polyprenyl-1,4-benzoquinol + H2O (R12658, EC 1.14.13.-). Catalysed by 2-octaprenyl-6-methoxyphenol hydroxylase: CWR52_16660.
7. 2-Methoxy-6-all-trans-polyprenyl-1,4-benzoquinol <=> 5-Methoxy-2-methyl-3-(all-trans-polyprenyl)benzene-1,4-diol. S-Adenosyl-L-methionine + 2-Methoxy-6-all-trans-polyprenyl-1,4-benzoquinol <=> S-Adenosyl-L-homocysteine + 5-Methoxy-2-methyl-3-(all-trans-polyprenyl)benzene-1,4-diol (R09737, EC 2.1.1.201). Catalysed by demethylmenaquinone methyltransferase / 2-methoxy-6-polyprenyl-1,4-benzoquinol methylase: ubiE.
8. 5-Methoxy-2-methyl-3-(all-trans-polyprenyl)benzene-1,4-diol <=> 3-Demethylubiquinol. 5-Methoxy-2-methyl-3-(all-trans-polyprenyl)benzene-1,4-diol + Reduced acceptor + Oxygen <=> 3-Demethylubiquinol + Acceptor + H2O (R12067, EC 1.14.99.60). Catalysed by 3-demethoxyubiquinol 3-hydroxylase: CWR52_06080.
9. 3-Demethylubiquinol <=> Ubiquinol. S-Adenosyl-L-methionine + 3-Demethylubiquinol <=> S-Adenosyl-L-homocysteine + Ubiquinol (R12657, EC 2.1.1.64). Catalysed by 2-polyprenyl-6-hydroxyphenyl methylase / 3-demethylubiquinone-9 3-methyltransferase: ubiG.

[C5 isoprenoid biosynthesis, non-mevalonate pathway (module M00096, complete in this genome)]
1. D-Glyceraldehyde 3-phosphate + Pyruvate <=> 1-Deoxy-D-xylulose 5-phosphate. Pyruvate + D-Glyceraldehyde 3-phosphate <=> 1-Deoxy-D-xylulose 5-phosphate + CO2 (R05636, EC 2.2.1.7). Catalysed by 1-deoxy-D-xylulose-5-phosphate synthase: CWR52_07335.
2. 1-Deoxy-D-xylulose 5-phosphate <=> 2-C-Methyl-D-erythritol 4-phosphate. 2-C-Methyl-D-erythritol 4-phosphate + NADP+ <=> 1-Deoxy-D-xylulose 5-phosphate + NADPH + H+ (R05688, EC 1.1.1.267). Catalysed by 1-deoxy-D-xylulose-5-phosphate reductoisomerase: CWR52_08105.
3. 2-C-Methyl-D-erythritol 4-phosphate <=> 4-(Cytidine 5'-diphospho)-2-C-methyl-D-erythritol. 2-C-Methyl-D-erythritol 4-phosphate + CTP <=> 4-(Cytidine 5'-diphospho)-2-C-methyl-D-erythritol + Diphosphate (R05633, EC 2.7.7.60). Catalysed by 2-C-methyl-D-erythritol 4-phosphate cytidylyltransferase: CWR52_17245.
4. 4-(Cytidine 5'-diphospho)-2-C-methyl-D-erythritol <=> 2-Phospho-4-(cytidine 5'-diphospho)-2-C-methyl-D-erythritol. 4-(Cytidine 5'-diphospho)-2-C-methyl-D-erythritol + ATP <=> 2-Phospho-4-(cytidine 5'-diphospho)-2-C-methyl-D-erythritol + ADP (R05634, EC 2.7.1.148). Catalysed by 4-diphosphocytidyl-2-C-methyl-D-erythritol kinase: CWR52_22105.
5. 2-Phospho-4-(cytidine 5'-diphospho)-2-C-methyl-D-erythritol <=> 2-C-Methyl-D-erythritol 2,4-cyclodiphosphate. 2-Phospho-4-(cytidine 5'-diphospho)-2-C-methyl-D-erythritol <=> 2-C-Methyl-D-erythritol 2,4-cyclodiphosphate + CMP (R05637, EC 4.6.1.12). Catalysed by 2-C-methyl-D-erythritol 2,4-cyclodiphosphate synthase: CWR52_17250.
6. 2-C-Methyl-D-erythritol 2,4-cyclodiphosphate <=> 1-Hydroxy-2-methyl-2-butenyl 4-diphosphate. 2-C-Methyl-D-erythritol 2,4-cyclodiphosphate + 2 Reduced ferredoxin <=> 1-Hydroxy-2-methyl-2-butenyl 4-diphosphate + H2O + 2 Oxidized ferredoxin (R08689, EC 1.17.7.1). Catalysed by (E)-4-hydroxy-3-methylbut-2-enyl-diphosphate synthase: CWR52_18450. Alternatively: 1-Hydroxy-2-methyl-2-butenyl 4-diphosphate + H2O + Oxidized flavodoxin <=> 2-C-Methyl-D-erythritol 2,4-cyclodiphosphate + Reduced flavodoxin (R10859, EC 1.17.7.3). Catalysed by (E)-4-hydroxy-3-methylbut-2-enyl-diphosphate synthase: CWR52_18450.
7. 1-Hydroxy-2-methyl-2-butenyl 4-diphosphate <=> Isopentenyl diphosphate. 1-Hydroxy-2-methyl-2-butenyl 4-diphosphate + 2 Reduced ferredoxin + 2 H+ <=> Isopentenyl diphosphate + 2 Oxidized ferredoxin + H2O (R05884, EC 1.17.7.4). Catalysed by 4-hydroxy-3-methylbut-2-en-1-yl diphosphate reductase: CWR52_08810.
8. Isopentenyl diphosphate <=> Dimethylallyl diphosphate (R01123, EC 5.3.3.2). Catalysed by isopentenyl-diphosphate Delta-isomerase: CWR52_16750.

[Siroheme biosynthesis, glutamyl-tRNA => siroheme (module M00846, complete in this genome)]
1. L-Glutamyl-tRNA(Glu) <=> (S)-4-Amino-5-oxopentanoate. Reaction R04109 (CWR52_22115), as in step 2 of module M00121.
2. (S)-4-Amino-5-oxopentanoate <=> 5-Aminolevulinate. Reaction R02272 (hemL), as in step 3 of module M00121.
3. 5-Aminolevulinate <=> Porphobilinogen. Reaction R00036 (CWR52_07590), as in step 4 of module M00121.
4. Porphobilinogen <=> Hydroxymethylbilane. Reaction R00084 (CWR52_13500), as in step 5 of module M00121.
5. Hydroxymethylbilane <=> Uroporphyrinogen III. Reaction R03165 (CWR52_13495), as in step 6 of module M00121.
6. Uroporphyrinogen III <=> Precorrin 2. 2 S-Adenosyl-L-methionine + Uroporphyrinogen III <=> 2 S-Adenosyl-L-homocysteine + Precorrin 2 (R03194, EC 2.1.1.107). Catalysed by uroporphyrin-III C-methyltransferase / precorrin-2 dehydrogenase / sirohydrochlorin ferrochelatase: cobA (CWR52_14270), cobA (CWR52_17215); uroporphyrin-III C-methyltransferase: CWR52_13490.
7. Precorrin 2 <=> Sirohydrochlorin. Precorrin 2 + NAD+ <=> Sirohydrochlorin + NADH + H+ (R03947, EC 1.3.1.76). Catalysed by uroporphyrin-III C-methyltransferase / precorrin-2 dehydrogenase / sirohydrochlorin ferrochelatase: cobA.
8. Sirohydrochlorin <=> Siroheme. Siroheme + 2 H+ <=> Fe2+ + Sirohydrochlorin (R02864, EC 4.99.1.4). Catalysed by uroporphyrin-III C-methyltransferase / precorrin-2 dehydrogenase / sirohydrochlorin ferrochelatase: cobA.

[Ubiquinone biosynthesis, O2-independent, prokaryotes, chorismate (+ polyprenyl-PP) => ubiquinol (module M00989, complete in this genome)]
1. Chorismate <=> 4-Hydroxybenzoate. Reaction R01302 (CWR52_11220), as in step 1 of module M00117.
2. 4-Hydroxybenzoate + all-trans-Polyprenyl diphosphate <=> 4-Hydroxy-3-polyprenylbenzoate. Reaction R05000 (CWR52_11215), as in step 2 of module M00117.
3. 4-Hydroxy-3-polyprenylbenzoate <=> 2-Polyprenylphenol. Reaction R04985 (CWR52_13675, CWR52_17300, CWR52_19405), as in step 3 of module M00117.
4. 2-Polyprenylphenol <=> 2-Polyprenyl-6-hydroxyphenol. 2-Polyprenylphenol + Prephenate + Acceptor <=> 2-Polyprenyl-6-hydroxyphenol + Phenylpyruvate + CO2 + Reduced acceptor (R13439, EC 1.97.1.15). Catalysed by 2-(all-trans-polyprenyl)phenol 6-hydroxylase (prephenate) UbiU: CWR52_15355; 2-(all-trans-polyprenyl)phenol 6-hydroxylase (prephenate) UbiV: CWR52_15350.
5. 2-Polyprenyl-6-hydroxyphenol <=> 2-Polyprenyl-6-methoxyphenol. Reaction R08769 (ubiG), as in step 5 of module M00117.
6. 2-Polyprenyl-6-methoxyphenol <=> 2-Methoxy-6-all-trans-polyprenyl-1,4-benzoquinol. 2-Polyprenyl-6-methoxyphenol + Prephenate + Acceptor <=> 2-Methoxy-6-all-trans-polyprenyl-1,4-benzoquinol + Phenylpyruvate + CO2 + Reduced acceptor (R13440, EC 1.97.1.15). Catalysed by 2-(all-trans-polyprenyl)phenol 6-hydroxylase (prephenate) UbiU: CWR52_15355; 2-(all-trans-polyprenyl)phenol 6-hydroxylase (prephenate) UbiV: CWR52_15350.
7. 2-Methoxy-6-all-trans-polyprenyl-1,4-benzoquinol <=> 5-Methoxy-2-methyl-3-(all-trans-polyprenyl)benzene-1,4-diol. Reaction R09737 (ubiE), as in step 7 of module M00117.
8. 5-Methoxy-2-methyl-3-(all-trans-polyprenyl)benzene-1,4-diol <=> 3-Demethylubiquinol. 5-Methoxy-2-methyl-3-(all-trans-polyprenyl)benzene-1,4-diol + Prephenate + Acceptor <=> 3-Demethylubiquinol + Phenylpyruvate + CO2 + Reduced acceptor (R13441, EC 1.97.1.15). Catalysed by 2-(all-trans-polyprenyl)phenol 6-hydroxylase (prephenate) UbiU: CWR52_15355; 2-(all-trans-polyprenyl)phenol 6-hydroxylase (prephenate) UbiV: CWR52_15350.
9. 3-Demethylubiquinol <=> Ubiquinol. Reaction R12657 (ubiG), as in step 9 of module M00117.

[Shikimate pathway, phosphoenolpyruvate + erythrose-4P => chorismate (module M00022, complete in this genome)]
1. Phosphoenolpyruvate + D-Erythrose 4-phosphate <=> 2-Dehydro-3-deoxy-D-arabino-heptonate 7-phosphate. Phosphoenolpyruvate + D-Erythrose 4-phosphate + H2O <=> 2-Dehydro-3-deoxy-D-arabino-heptonate 7-phosphate + Orthophosphate (R01826, EC 2.5.1.54). Catalysed by 3-deoxy-7-phosphoheptulonate synthase: CWR52_02910, CWR52_05710, CWR52_18055.
2. 2-Dehydro-3-deoxy-D-arabino-heptonate 7-phosphate <=> 3-Dehydroquinate. 2-Dehydro-3-deoxy-D-arabino-heptonate 7-phosphate <=> 3-Dehydroquinate + Orthophosphate (R03083, EC 4.2.3.4). Catalysed by 3-dehydroquinate synthase: CWR52_14235.
3. 3-Dehydroquinate <=> 3-Dehydroshikimate. 3-Dehydroquinate <=> 3-Dehydroshikimate + H2O (R03084, EC 4.2.1.10). Catalysed by 3-dehydroquinate dehydratase II: aroQ (CWR52_14820).
4. 3-Dehydroshikimate <=> Shikimate. Shikimate + NADP+ <=> 3-Dehydroshikimate + NADPH + H+ (R02413, EC 1.1.1.25). Catalysed by shikimate dehydrogenase: CWR52_14685.
5. Shikimate <=> Shikimate 3-phosphate. ATP + Shikimate <=> ADP + Shikimate 3-phosphate (R02412, EC 2.7.1.71). Catalysed by shikimate kinase: aroL (CWR52_07500), CWR52_14230.
6. Shikimate 3-phosphate <=> 5-O-(1-Carboxyvinyl)-3-phosphoshikimate. Phosphoenolpyruvate + Shikimate 3-phosphate <=> Orthophosphate + 5-O-(1-Carboxyvinyl)-3-phosphoshikimate (R03460, EC 2.5.1.19). Catalysed by 3-phosphoshikimate 1-carboxyvinyltransferase: aroA (CWR52_04735).
7. 5-O-(1-Carboxyvinyl)-3-phosphoshikimate <=> Chorismate. 5-O-(1-Carboxyvinyl)-3-phosphoshikimate <=> Chorismate + Orthophosphate (R01714, EC 4.2.3.5). Catalysed by chorismate synthase: CWR52_19310.

[Tryptophan biosynthesis, chorismate => tryptophan (module M00023, complete in this genome)]
1. Chorismate <=> Anthranilate. Chorismate + Ammonia <=> Anthranilate + Pyruvate + H2O (R00985, EC 4.1.3.27). Catalysed by anthranilate synthase component I: CWR52_22450; anthranilate synthase/phosphoribosyltransferase: trpD (CWR52_22445). Alternatively: Chorismate + L-Glutamine <=> Anthranilate + Pyruvate + L-Glutamate (R00986, EC 4.1.3.27). Catalysed by anthranilate synthase component I: CWR52_22450; anthranilate synthase/phosphoribosyltransferase: trpD.
2. Anthranilate <=> N-(5-Phospho-D-ribosyl)anthranilate. N-(5-Phospho-D-ribosyl)anthranilate + Diphosphate <=> Anthranilate + 5-Phospho-alpha-D-ribose 1-diphosphate (R01073, EC 2.4.2.18). Catalysed by anthranilate synthase/phosphoribosyltransferase: trpD.
3. N-(5-Phospho-D-ribosyl)anthranilate <=> 1-(2-Carboxyphenylamino)-1-deoxy-D-ribulose 5-phosphate (R03509, EC 5.3.1.24). Catalysed by indole-3-glycerol phosphate synthase / phosphoribosylanthranilate isomerase: trpF (CWR52_22440).
4. 1-(2-Carboxyphenylamino)-1-deoxy-D-ribulose 5-phosphate <=> Indoleglycerol phosphate. 1-(2-Carboxyphenylamino)-1-deoxy-D-ribulose 5-phosphate <=> Indoleglycerol phosphate + CO2 + H2O (R03508, EC 4.1.1.48). Catalysed by indole-3-glycerol phosphate synthase / phosphoribosylanthranilate isomerase: trpF.
5. Indoleglycerol phosphate <=> L-Tryptophan. L-Serine + Indoleglycerol phosphate <=> L-Tryptophan + D-Glyceraldehyde 3-phosphate + H2O (R02722, EC 4.2.1.20). Catalysed by tryptophan synthase alpha chain: CWR52_22430; tryptophan synthase beta chain: trpB (CWR52_22435).

[Glyoxylate cycle (module M00012, complete in this genome)]
1. Acetyl-CoA + Oxaloacetate <=> Citrate. Citrate + CoA <=> Acetyl-CoA + H2O + Oxaloacetate (R00351, EC 2.3.3.1). Catalysed by citrate synthase: CWR52_05885.
2. Citrate <=> cis-Aconitate. Citrate <=> cis-Aconitate + H2O (R01325, EC 4.2.1.3). Catalysed by aconitate hydratase: acnA (CWR52_22540); aconitate hydratase 2 / 2-methylisocitrate dehydratase: acnB (CWR52_00525), acnB (CWR52_08405).
3. cis-Aconitate <=> Isocitrate. Isocitrate <=> cis-Aconitate + H2O (R01900, EC 4.2.1.3). Catalysed by aconitate hydratase: acnA; aconitate hydratase 2 / 2-methylisocitrate dehydratase: acnB.
4. Isocitrate <=> Glyoxylate. Isocitrate <=> Succinate + Glyoxylate (R00479, EC 4.1.3.1). Catalysed by isocitrate/methylisocitrate lyase: aceA (CWR52_11340).
5. Acetyl-CoA + Glyoxylate <=> (S)-Malate. (S)-Malate + CoA <=> Acetyl-CoA + H2O + Glyoxylate (R00472, EC 2.3.3.9). Catalysed by malate synthase: CWR52_11345.
6. (S)-Malate <=> Oxaloacetate. (S)-Malate + NAD+ <=> Oxaloacetate + NADH + H+ (R00342, EC 1.1.1.37). Catalysed by malate dehydrogenase: CWR52_14935.

[Threonine biosynthesis, aspartate => homoserine => threonine (module M00018, complete in this genome)]
1. L-Aspartate <=> 4-Phospho-L-aspartate. ATP + L-Aspartate <=> ADP + 4-Phospho-L-aspartate (R00480, EC 2.7.2.4). Catalysed by aspartate kinase: lysC (CWR52_11290); bifunctional aspartokinase / homoserine dehydrogenase 1: CWR52_08915; bifunctional aspartokinase / homoserine dehydrogenase 2: CWR52_13155.
2. 4-Phospho-L-aspartate <=> L-Aspartate 4-semialdehyde. L-Aspartate 4-semialdehyde + Orthophosphate + NADP+ <=> 4-Phospho-L-aspartate + NADPH + H+ (R02291, EC 1.2.1.11). Catalysed by aspartate-semialdehyde dehydrogenase: asd (CWR52_14040).
3. L-Aspartate 4-semialdehyde <=> L-Homoserine. L-Homoserine + NAD+ <=> L-Aspartate 4-semialdehyde + NADH + H+ (R01773, EC 1.1.1.3). Catalysed by bifunctional aspartokinase / homoserine dehydrogenase 1: CWR52_08915; bifunctional aspartokinase / homoserine dehydrogenase 2: CWR52_13155. Alternatively: L-Homoserine + NADP+ <=> L-Aspartate 4-semialdehyde + NADPH + H+ (R01775, EC 1.1.1.3). Catalysed by bifunctional aspartokinase / homoserine dehydrogenase 1: CWR52_08915; bifunctional aspartokinase / homoserine dehydrogenase 2: CWR52_13155.
4. L-Homoserine <=> O-Phospho-L-homoserine. ATP + L-Homoserine <=> ADP + O-Phospho-L-homoserine (R01771, EC 2.7.1.39). Catalysed by homoserine kinase: CWR52_08910.
5. O-Phospho-L-homoserine <=> L-Threonine. O-Phospho-L-homoserine + H2O <=> L-Threonine + Orthophosphate (R01466, EC 4.2.3.1). Catalysed by threonine synthase: CWR52_08905.

[Trehalose biosynthesis, D-glucose-1P => trehalose (module M00565, complete in this genome)]
1. D-Glucose 1-phosphate <=> ADP-glucose. ATP + D-Glucose 1-phosphate <=> Diphosphate + ADP-glucose (R00948, EC 2.7.7.27). Catalysed by glucose-1-phosphate adenylyltransferase: glgC (CWR52_14055).
2. ADP-glucose <=> Amylose. ADP-glucose + Amylose <=> ADP + Amylose (R02421, EC 2.4.1.21). Catalysed by starch synthase: glgA (CWR52_14060).
3. Amylose <=> Starch (R02110, EC 2.4.1.18). Catalysed by 1,4-alpha-glucan branching enzyme: glgB (CWR52_14045).
4. Starch <=> Maltodextrin. Starch + n H2O <=> (n+1) Maltodextrin (R11261, EC 3.2.1.68). Catalysed by isoamylase: glgX (CWR52_00910).
5. Maltodextrin <=> 1-alpha-D-[(1->4)-alpha-D-Glucosyl](n-1)-alpha-D-glucopyranoside (R01824, EC 5.4.99.15). Catalysed by (1->4)-alpha-D-glucan 1-alpha-D-glucosylmutase: treY (CWR52_00905).
6. 1-alpha-D-[(1->4)-alpha-D-Glucosyl](n-1)-alpha-D-glucopyranoside <=> alpha,alpha-Trehalose. 1-alpha-D-[(1->4)-alpha-D-Glucosyl](n-1)-alpha-D-glucopyranoside + H2O <=> alpha,alpha-Trehalose + Maltodextrin (R11256, EC 3.2.1.141). Catalysed by maltooligosyltrehalose trehalohydrolase: treZ (CWR52_00900).

[Pantothenate biosynthesis, valine/L-aspartate => pantothenate (module M00119, complete in this genome)]
1. L-Valine <=> 3-Methyl-2-oxobutanoic acid. Reaction R01214 (ilvE), as in step 5 of module M00019.
2. 3-Methyl-2-oxobutanoic acid <=> 2-Dehydropantoate. 5,10-Methylenetetrahydrofolate + 3-Methyl-2-oxobutanoic acid + H2O <=> Tetrahydrofolate + 2-Dehydropantoate (R01226, EC 2.1.2.11). Catalysed by 3-methyl-2-oxobutanoate hydroxymethyltransferase: panB (CWR52_08285).
3. 2-Dehydropantoate <=> (R)-Pantoate. (R)-Pantoate + NADP+ <=> 2-Dehydropantoate + NADPH + H+ (R02472, EC 1.1.1.169). Catalysed by 2-dehydropantoate 2-reductase: CWR52_06660, CWR52_07310.
